One subsystem of Path2Models BMID000000140913, a genome-scale metabolic model of Francisella tularensis subsp. tularensis TIGB03: 12 reactions and 4 genes.
The model assigns no subsystems; reactions are grouped by the KEGG pathway of their KEGG reaction, so a group may be only a fragment of its pathway. Arrows are two-way because the pipeline did not curate directions.

reaction | equation | compartment | EC | gene rule | PMID
2,3-Dihydroxy-3-methylbutanoate hydro-lyase | 2,3-dihydroxy-3-methylbutanoate <-> H2O + 3-methyl-2-oxobutanoate | intracellular | 4.2.1.9 | FTU_0684 | -
L-Valine:2-oxoglutarate aminotransferase | 3-methyl-2-oxobutanoate + L-glutamate <-> L-valine zwitterion + 2-oxoglutarate | intracellular | 2.6.1.42, 2.6.1.6 | FTU_0234 | -
L-Isoleucine:2-oxoglutarate aminotransferase | 2-oxoglutarate + L-isoleucine zwitterion <-> (S)-3-methyl-2-oxovalerate + L-glutamate | intracellular | 2.6.1.42, 2.6.1.67 | FTU_0234 | -
(R)-2,3-Dihydroxy-3-methylpentanoate hydro-lyase | H2O + (S)-3-methyl-2-oxovalerate <-> (2R,3R)-2,3-dihydroxy-3-methylpentanoate | intracellular | 4.2.1.9 | FTU_0684 | -
L-Isoleucine:NAD+ oxidoreductase(deaminating) | H2O + L-isoleucine zwitterion + NAD(+) <-> H(+) + NADH(2-) + NH4(+) + (S)-3-methyl-2-oxovalerate | intracellular | 1.4.1.9 | FTU_0234 | -
L-leucine:NAD+ oxidoreductase (deaminating) | H(+) + NADH(2-) + NH4(+) + 4-methyl-2-oxopentanoate <-> L-leucine zwitterion + H2O + NAD(+) | intracellular | 1.4.1.9 | FTU_0234 | -
L-Leucine:2-oxoglutarate aminotransferase | 4-methyl-2-oxopentanoate + L-glutamate <-> L-leucine zwitterion + 2-oxoglutarate | intracellular | 2.6.1.42, 2.6.1.6, 2.6.1.67 | FTU_0234 | -
L-Valine:NAD+ oxidoreductase(deaminating) | H(+) + NADH(2-) + NH4(+) + 3-methyl-2-oxobutanoate <-> L-valine zwitterion + H2O + NAD(+) | intracellular | 1.4.1.23, 1.4.1.9 | FTU_0234 | -
L-Valine:pyruvate aminotransferase | 3-methyl-2-oxobutanoate + L-alanine zwitterion <-> L-valine zwitterion + pyruvate | intracellular | 2.6.1.66 | FTU_0234 | -
pyruvate:2-oxobutanoate acetaldehydetransferase (decarboxylating) | H(+) + 2-oxobutanoate + pyruvate <-> (S)-2-hydroxy-2-ethyl-3-oxobutanoate + CO(2) | intracellular | 2.2.1.6, 4.1.3.18 | FTU_0686 | -
pyruvate:pyruvate acetaldehydetransferase (decarboxylating) | H(+) + 2 pyruvate <-> CO(2) + 2-acetyllactate | intracellular | 2.2.1.6, 4.1.3.18 | FTU_0686 | -
acetyl-CoA:3-methyl-2-oxobutanoate C-acetyltransferase (thioester-hydrolysing, carboxymethyl-forming) | H2O + acetyl-CoA(4-) + 3-methyl-2-oxobutanoate <-> H(+) + CoA + (2S)-2-isopropylmalate(2-) | intracellular | 2.3.3.13, 4.1.3.12 | FTU_0235 | -

Subsystem: Valine, leucine and isoleucine biosynthesis